Lipoic acid metabolism in Caldicellulosiruptor saccharolyticus (strain ATCC 43494 / DSM 8903)
Subsystem of Path2Models BMID000000140266, a genome-scale metabolic model of Caldicellulosiruptor saccharolyticus (strain ATCC 43494 / DSM 8903). It holds 4 reactions and 2 genes.
The model assigns no subsystems; reactions are grouped by the KEGG pathway of their KEGG reaction, so a group may be only a fragment of its pathway. Arrows are two-way because the pipeline did not curate directions.

- 2 5'-deoxyadenosine + 2 L-methionine zwitterion + a [lipoyl-carrier protein] N6-lipoyl-L-lysine ⇌ 2 S-adenosyl-L-methionine + Protein N6-(octanoyl)lysine + 2 a sulfur acceptor in the intracellular. protein N6-(octanoyl)lysine:sulfur sulfurtransferase (EC 2.8.1.8), encoded by Csac_0871. KEGG R07767.
- apoprotein + octanoyl-[acyl-carrier protein] ⇌ Protein N6-(octanoyl)lysine + holo-[acyl-carrier protein] in the intracellular. octanoyl-[acp]:protein N6-octanoyltransferase (EC 2.3.1.181), encoded by Csac_0870. KEGG R07766.
- holo-[acyl-carrier protein] + a [lipoyl-carrier protein] N6-lipoyl-L-lysine ⇌ Lipoyl-[acp] + apoprotein in the intracellular. lipoyl-[acp]:protein N6-lipoyltransferase (EC 2.3.1.181), encoded by Csac_0870. KEGG R07769.
- 2 5'-deoxyadenosine + 2 L-methionine zwitterion + Lipoyl-[acp] ⇌ 2 S-adenosyl-L-methionine + 2 a sulfur acceptor + octanoyl-[acyl-carrier protein] in the intracellular. octanoyl-[acp]:sulfur sulfurtransferase (EC 2.8.1.8), encoded by Csac_0871. KEGG R07768.

Genes: Csac_0871, Csac_0870